Transport, periplasmatic in an organism or community that the file does not name
Subsystem of E. coli iJR904 (bioasp/meneco-pp), a genome-scale metabolic model of an organism or community that the file does not name. It holds 4 reactions.
The model file names no subsystems; reactions are grouped by the subsystem or pathway that their identifiers have in BiGG, VMH, KEGG or MetaCyc, so a group may be only a fragment of its pathway.

1. CYTDt2rpp
   Cytidine [periplasm] + H+ [periplasm] ⇌ H+ [cytosol] + Cytidine [cytosol]

2. THMDt2rpp
   H+ [periplasm] + Thymidine C10H14N2O5 [periplasm] ⇌ Thymidine C10H14N2O5 [cytosol] + H+ [cytosol]

3. URAt2rpp
   H+ [periplasm] + Uracil [periplasm] ⇌ H+ [cytosol] + Uracil [cytosol]

4. URIt2rpp
   H+ [periplasm] + Uridine [periplasm] ⇌ H+ [cytosol] + Uridine [cytosol]